enterocyte_VMH (Anna-cell/mimeco): Transport (part 1 of 2)
Organism: Homo sapiens
237 reactions and 54 genes.
The model file names no subsystems; reactions are grouped by the subsystem or pathway that their identifiers have in BiGG, VMH, KEGG or MetaCyc, so a group may be only a fragment of its pathway.

- calcidiol [extracellular space] -> calcidiol [cytosol]. transport of 25-Hydroxyvitamin D3 into the intestine for absorption and into the renal cells for hydroxylation into active form of vitamin D, encoded by GC and LRP2 and CUBN.
- 5-Methyltetrahydrofolate [extracellular space] + hydroxide ion [cytosol] <-> 5-Methyltetrahydrofolate [cytosol] + hydroxide ion [extracellular space]. 5-methyltetrahydrofolate transport via anion exchange, no gene assigned.
- hydroxide ion [cytosol] + Folate [extracellular space] <-> hydroxide ion [extracellular space] + Folate [cytosol]. folate transport via anion exchange, no gene assigned.
- 5-Methyltetrahydrofolate [extracellular space] -> 5-Methyltetrahydrofolate [cytosol]. transport of 5-Methyltetrahydrofolate by folate receptor protein, encoded by FOLR1 or FOLR2 or FOLR3.
- Sodium [extracellular space] + Adenosine [extracellular space] -> Sodium [cytosol] + Adenosine [cytosol]. adenosine transport (Na/Adn cotransport), no gene assigned.
- Adenosine [extracellular space] <-> Adenosine [cytosol]. adenosine facilated transport in cytosol, no gene assigned.
- 2 Sodium [extracellular space] + Adenosine [extracellular space] -> 2 Sodium [cytosol] + Adenosine [cytosol]. adenosine transport (1:2 Na/Adn cotransport), encoded by SLC28A3.
- S-Adenosyl-L-homocysteine [mitochondrion] <-> S-Adenosyl-L-homocysteine [cytosol]. diffusion of S-Adenosyl-L-homocysteine, no gene assigned.
- H+ [extracellular space] + D-alanine [extracellular space] -> H+ [cytosol] + D-alanine [cytosol]. transport of D-Alanine by the apical PAT2 or PAT1 amino acid transporters in kidney and intestine, encoded by SLC36A1.
- D-alanine [cytosol] -> D-alanine [boundary]. exit of D-alanine from the enterocytes, no gene assigned.
- alpha-linolenate [extracellular space] -> alpha-linolenate [cytosol]. uptake of alpha-Linolenic acid by the enterocytes, encoded by GOT2 or CD36.
- alpha-linolenyl carnitine [cytosol] <-> alpha-linolenyl carnitine [mitochondrion]. transport of alpha-linolenyl carnitine into the mitochondrial matrix, encoded by SLC25A20.
- S-Adenosyl-L-methionine [cytosol] <-> S-Adenosyl-L-methionine [mitochondrion]. diffusion of S-Adenosyl-L-methionine, no gene assigned.
- arachidonate [extracellular space] -> arachidonate [cytosol]. uptake of arachidonic acid by the enterocytes, encoded by GOT2 or CD36.
- arachidyl carnitine [cytosol] <-> arachidyl carnitine [mitochondrion]. transport of arachidyl CoA into mitochondrial matrix, no gene assigned.
- C20:4 carnitine [cytosol] <-> C20:4 carnitine [mitochondrion]. transport of arachdcoa into mitochondrial matrix, encoded by SLC25A20.
- Sodium [boundary] + L-asparagine [boundary] -> Sodium [cytosol] + L-asparagine [cytosol]. L-asparagine transport in via sodium symport, encoded by SLC38A2.
- Sodium [extracellular space] + L-alanine [extracellular space] + L-asparagine [cytosol] -> Sodium [cytosol] + L-alanine [cytosol] + L-asparagine [extracellular space]. L-alanine/L-asparagine Na-dependent exchange (Ala-L in), encoded by SLC1A5.
- L-alanine [cytosol] + L-argininium(1+) [extracellular space] -> L-alanine [extracellular space] + L-argininium(1+) [cytosol]. transport of L-Arginine into the cell in exchange for L-Alanine by b0,+AT transporter at the apical surfaces of the membranes of small intestine and renal cells., encoded by SLC7A9 and SLC3A1.
- Sodium [extracellular space] + L-alanine [extracellular space] + L-cysteine [cytosol] -> Sodium [cytosol] + L-alanine [cytosol] + L-cysteine [extracellular space]. L-alanine/L-cysteine Na-dependent exchange (Ala-L in), no gene assigned.
- L-alanine [cytosol] + Sodium [extracellular space] + L-asparagine [extracellular space] -> Sodium [cytosol] + L-alanine [extracellular space] + L-asparagine [cytosol]. L-alanine/L-asparagine Na-dependent exchange (Asn-L in), encoded by SLC1A5.
- Sodium [extracellular space] + L-alanine [extracellular space] + L-glutamine [cytosol] -> Sodium [cytosol] + L-alanine [cytosol] + L-glutamine [extracellular space]. L-alanine/L-glutamine Na-dependent exchange (Ala-L in), encoded by SLC1A5.
- L-alanine [cytosol] + Sodium [extracellular space] + L-cysteine [extracellular space] -> Sodium [cytosol] + L-alanine [extracellular space] + L-cysteine [cytosol]. L-alanine/L-cysteine Na-dependent exchange (Cys-L in), no gene assigned.
- H+ [extracellular space] + L-alanine [extracellular space] -> H+ [cytosol] + L-alanine [cytosol]. transport of L-Alanine by the apical PAT2 or PAT1 amino acid transporters in kidney and intestine, encoded by SLC36A1.
- L-alanine [cytosol] + Sodium [extracellular space] + L-glutamine [extracellular space] -> Sodium [cytosol] + L-alanine [extracellular space] + L-glutamine [cytosol]. L-alanine/L-glutamine Na-dependent exchange (Gln-L in), encoded by SLC1A5.
- Sodium [extracellular space] + L-alanine [extracellular space] + L-serine [cytosol] -> Sodium [cytosol] + L-alanine [cytosol] + L-serine [extracellular space]. L-alanine/L-serine Na-dependent exchange (Ala-L in), no gene assigned.
- L-alanine [cytosol] + L-lysinium(1+) [extracellular space] -> L-alanine [extracellular space] + L-lysinium(1+) [cytosol]. transport of L-Lysine into the cell in exchange for L-Alanine by b0,+AT transporter at the apical surfaces of the membranes of small intestine and renal cells., encoded by SLC7A9 and SLC3A1.
- Sodium [extracellular space] + L-alanine [extracellular space] + L-threonine [cytosol] -> Sodium [cytosol] + L-alanine [cytosol] + L-threonine [extracellular space]. L-alanine/L-threonine Na-dependent exchange (Ala-L in), no gene assigned.
- L-alanine [cytosol] + Sodium [extracellular space] + L-serine [extracellular space] -> Sodium [cytosol] + L-alanine [extracellular space] + L-serine [cytosol]. L-alanine/L-serine Na-dependent exchange (Ser-L in), no gene assigned.
- Sodium [extracellular space] + L-alanine [extracellular space] -> Sodium [cytosol] + L-alanine [cytosol]. transport of L-Alanine by the apical neutral amino acid transporters in kidney and intestine, encoded by SLC6A19 and (CLTRN or ACE2).
- L-alanine [cytosol] + Sodium [extracellular space] + L-threonine [extracellular space] -> Sodium [cytosol] + L-alanine [extracellular space] + L-threonine [cytosol]. L-alanine/L-threonine Na-dependent exchange (Thr-L in), no gene assigned.
- Sodium [extracellular space] + L-asparagine [extracellular space] + L-threonine [cytosol] -> Sodium [cytosol] + L-asparagine [cytosol] + L-threonine [extracellular space]. L-threonine/L-asparagine Na-dependent exchange (Asn-L in), encoded by SLC1A5.
- Sodium [extracellular space] + L-asparagine [cytosol] + L-cysteine [extracellular space] -> Sodium [cytosol] + L-asparagine [extracellular space] + L-cysteine [cytosol]. L-cysteine/L-asparagine Na-dependent exchange (Cys-L in), encoded by SLC1A5.
- Sodium [extracellular space] + L-asparagine [extracellular space] -> Sodium [cytosol] + L-asparagine [cytosol]. transport of L-Asparagine by the apical neutral amino acid transporters in kidney and intestine, encoded by SLC6A19 and (CLTRN or ACE2).
- Sodium [extracellular space] + L-asparagine [cytosol] + L-glutamine [extracellular space] -> Sodium [cytosol] + L-asparagine [extracellular space] + L-glutamine [cytosol]. L-glutamine/L-asparagine Na-dependent exchange (Gln-L in), encoded by SLC1A5.
- Sodium [extracellular space] + L-asparagine [extracellular space] + L-cysteine [cytosol] -> Sodium [cytosol] + L-asparagine [cytosol] + L-cysteine [extracellular space]. L-cysteine/L-asparagine Na-dependent exchange (Asn-L in), encoded by SLC1A5.
- Sodium [extracellular space] + L-asparagine [cytosol] + L-serine [extracellular space] -> Sodium [cytosol] + L-asparagine [extracellular space] + L-serine [cytosol]. L-serine/L-asparagine Na-dependent exchange (Ser-L in), encoded by SLC1A5.
- Sodium [extracellular space] + L-asparagine [extracellular space] + L-glutamine [cytosol] -> Sodium [cytosol] + L-asparagine [cytosol] + L-glutamine [extracellular space]. L-glutamine/L-asparagine Na-dependent exchange (Asn-L in), encoded by SLC1A5.
- Sodium [extracellular space] + L-asparagine [cytosol] + L-threonine [extracellular space] -> Sodium [cytosol] + L-asparagine [extracellular space] + L-threonine [cytosol]. L-threonine/L-asparagine Na-dependent exchange (Thr-L in), encoded by SLC1A5.
- Sodium [extracellular space] + L-asparagine [extracellular space] + L-serine [cytosol] -> Sodium [cytosol] + L-asparagine [cytosol] + L-serine [extracellular space]. L-serine/L-asparagine Na-dependent exchange (Asn-L in), encoded by SLC1A5.
- Sodium [extracellular space] + L-serine [extracellular space] -> Sodium [cytosol] + L-serine [cytosol]. transport of L-Serine by the apical neutral amino acid transporters in kidney and intestine, encoded by SLC6A19 and (CLTRN or ACE2).
- Sodium [extracellular space] + L-cysteine [extracellular space] + L-serine [cytosol] -> Sodium [cytosol] + L-cysteine [cytosol] + L-serine [extracellular space]. L-serine/L-cysteine Na-dependent exchange (Cys-L in), no gene assigned.
- L-cysteine [cytosol] + Glycine [boundary] <-> L-cysteine [boundary] + Glycine [cytosol]. L-cysteine/glycine reversible exchanger, encoded by (SLC3A2 and SLC7A8) or (SLC3A2 and SLC7A8) or (SLC7A10 and SLC3A2).
- L-cysteine [boundary] + L-isoleucine [cytosol] -> L-cysteine [cytosol] + L-isoleucine [boundary]. transport of L-Cysteine into the cell and efflux of L-Isoleucine out of the cell by LAT2 on the basolateral surfaces of kidney and intestine., encoded by SLC7A8 and SLC3A2.
- Sodium [extracellular space] + L-cysteine [cytosol] + L-glutamine [extracellular space] -> Sodium [cytosol] + L-cysteine [extracellular space] + L-glutamine [cytosol]. L-cysteine/L-glutamine Na-dependent exchange (Gln-L in), encoded by SLC1A5.
- Sodium [extracellular space] + L-cysteine [extracellular space] -> Sodium [cytosol] + L-cysteine [cytosol]. transport of L-Cysteine by the apical neutral amino acid transporters in kidney and intestine, encoded by SLC6A19 and (CLTRN or ACE2).
- Sodium [extracellular space] + L-cysteine [cytosol] + L-serine [extracellular space] -> Sodium [cytosol] + L-cysteine [extracellular space] + L-serine [cytosol]. L-serine/L-cysteine Na-dependent exchange (Ser-L in), no gene assigned.
- Sodium [extracellular space] + L-cysteine [extracellular space] + L-glutamine [cytosol] -> Sodium [cytosol] + L-cysteine [cytosol] + L-glutamine [extracellular space]. L-cysteine/L-glutamine Na-dependent exchange (Cys-L in), encoded by SLC1A5.
- Sodium [extracellular space] + L-cysteine [cytosol] + L-threonine [extracellular space] -> Sodium [cytosol] + L-cysteine [extracellular space] + L-threonine [cytosol]. L-cysteine/L-threonine Na-dependent exchange (Thr-L in), no gene assigned.
- Sodium [extracellular space] + L-cysteine [extracellular space] + L-threonine [cytosol] -> Sodium [cytosol] + L-cysteine [cytosol] + L-threonine [extracellular space]. L-cysteine/L-threonine Na-dependent exchange (Cys-L in), no gene assigned.
- Sodium [extracellular space] + L-threonine [extracellular space] -> Sodium [cytosol] + L-threonine [cytosol]. transport of L-Threonine by the apical neutral amino acid transporters in kidney and intestine, encoded by SLC6A19 and (CLTRN or ACE2).
- Sodium [extracellular space] + L-glutamine [extracellular space] + L-threonine [cytosol] -> Sodium [cytosol] + L-glutamine [cytosol] + L-threonine [extracellular space]. L-threonine/L-glutamine Na-dependent exchange (Gln-L in), encoded by SLC1A5.
- Sodium [extracellular space] + L-glutamine [cytosol] + L-serine [extracellular space] -> Sodium [cytosol] + L-glutamine [extracellular space] + L-serine [cytosol]. L-serine/L-glutamine Na-dependent exchange (Ser-L in), encoded by SLC1A5.
- Sodium [extracellular space] + L-glutamine [extracellular space] -> Sodium [cytosol] + L-glutamine [cytosol]. transport of L-Glutamine by the apical neutral amino acid transporters in kidney and intestine, encoded by SLC6A19 and (CLTRN or ACE2).
- Sodium [extracellular space] + L-glutamine [cytosol] + L-threonine [extracellular space] -> Sodium [cytosol] + L-glutamine [extracellular space] + L-threonine [cytosol]. L-threonine/L-glutamine Na-dependent exchange (Thr-L in), encoded by SLC1A5.
- L-leucine [cytosol] + L-glutamine [extracellular space] -> L-leucine [extracellular space] + L-glutamine [cytosol]. transport of L-Glutamine by LAT1 in association with 4F2hc, across the apical surface of the memebranes., encoded by SLC7A5 and SLC3A2.
- L-leucine [extracellular space] + Sodium [extracellular space] -> Sodium [cytosol] + L-leucine [cytosol]. transport of L-Leucine by the apical neutral amino acid transporters B(0)AT1 or B(0)AT2 in kidney, intestine or brain, encoded by SLC6A19 and (CLTRN or ACE2).
- L-leucine [cytosol] + L-argininium(1+) [extracellular space] -> L-leucine [extracellular space] + L-argininium(1+) [cytosol]. transport of L-Arginine into the cell in exchange for L-Leucine by b0,+AT transporter at the apical surfaces of the membranes of small intestine and renal cells., encoded by SLC7A9 and SLC3A1.
- Sodium [boundary] + L-alanine [boundary] + L-argininium(1+) [cytosol] -> Sodium [cytosol] + L-alanine [cytosol] + L-argininium(1+) [boundary]. transport of L-Alanine by y+LAT1 or y+LAT2 transporters in small intestine and kidney, encoded by (SLC7A7 or SLC7A6) and SLC3A2.
- L-alanine [cytosol] -> L-alanine [mitochondrion]. r1434, no gene assigned.
- Sodium [boundary] + L-glutamine [boundary] + L-argininium(1+) [cytosol] -> Sodium [cytosol] + L-glutamine [cytosol] + L-argininium(1+) [boundary]. transport of L-Glutamine by y+LAT1 or y+LAT2 transporters in small intestine and kidney, encoded by (SLC7A7 or SLC7A6) and SLC3A2.
- Sodium [boundary] + L-argininium(1+) [cytosol] + L-leucine [boundary] -> Sodium [cytosol] + L-leucine [cytosol] + L-argininium(1+) [boundary]. transport of Leucine by y+LAT1 or y+LAT2 transporters in small intestine and kidney, encoded by (SLC7A7 or SLC7A6) and SLC3A2.
- L-leucine [cytosol] + L-histidine [extracellular space] -> L-leucine [extracellular space] + L-histidine [cytosol]. transport of L-Histidine by LAT1 in association with 4F2hc, across the apical surface of the memebranes., encoded by SLC7A5 and SLC3A2.
- L-isoleucine [cytosol] + L-leucine [boundary] <-> L-leucine [cytosol] + L-isoleucine [boundary]. transport of L-Leucine into the cell and efflux of L-Isoleucine out of the cell by LAT2 on the basolateral surfaces of kidney and intestine., encoded by SLC7A8 and SLC3A2.
- L-isoleucine [cytosol] + L-phenylalanine [boundary] <-> L-isoleucine [boundary] + L-phenylalanine [cytosol]. transport of L-Phenylalanine into the cell and efflux of L-Isoleucine out of the cell by LAT2 on the basolateral surfaces of kidney and intestine., encoded by SLC7A8 and SLC3A2.
- L-alanine [boundary] + L-phenylalanine [cytosol] -> L-alanine [cytosol] + L-phenylalanine [boundary]. transport of L-Alanine into the cell and efflux of L-Phenylalanine out of the cell by LAT2 on the basolateral surfaces of kidney and intestine., encoded by SLC7A8 and SLC3A2.
- Sodium [boundary] + L-phenylalanine [boundary] + L-argininium(1+) [cytosol] -> Sodium [cytosol] + L-phenylalanine [cytosol] + L-argininium(1+) [boundary]. transport of L-Phenylalanine by y+LAT1 or y+LAT2 transporters in small intestine and kidney, encoded by (SLC7A7 or SLC7A6) and SLC3A2.
- L-glutamine [boundary] + L-phenylalanine [cytosol] -> L-glutamine [cytosol] + L-phenylalanine [boundary]. transport of L-Glutamine into the cell and efflux of L-Phenylalanine out of the cell by LAT2 on the basolateral surfaces of kidney and intestine., encoded by SLC7A8 and SLC3A2.
- L-phenylalanine [cytosol] + L-histidine [boundary] -> L-phenylalanine [boundary] + L-histidine [cytosol]. transport of L-Histidine into the cell and efflux of L-Phenylalanine out of the cell by LAT2 on the basolateral surfaces of kidney and intestine., encoded by SLC7A8 and SLC3A2.
- L-phenylalanine [cytosol] + L-methionine [boundary] -> L-phenylalanine [boundary] + L-methionine [cytosol]. transport of L-Methionine into the cell and efflux of L-Phenylalanine out of the cell by LAT2 on the basolateral surfaces of kidney and intestine., encoded by SLC7A8 and SLC3A2.
- L-phenylalanine [extracellular space] <-> L-phenylalanine [cytosol]. transport of phenylalanine by LAT3 inintestinal cells, encoded by SLC43A1.
- L-phenylalanine [cytosol] + L-serine [boundary] -> L-phenylalanine [boundary] + L-serine [cytosol]. transport of L-Serine into the cell and efflux of L-Phenylalanine out of the cell by LAT2 on the basolateral surfaces of kidney and intestine., encoded by SLC7A8 and SLC3A2.
- Sodium [extracellular space] + L-glutamine [extracellular space] + L-serine [cytosol] -> Sodium [cytosol] + L-glutamine [cytosol] + L-serine [extracellular space]. L-serine/L-glutamine Na-dependent exchange (Gln-L in), encoded by SLC1A5.
- Sodium [extracellular space] + L-serine [extracellular space] + L-threonine [cytosol] -> Sodium [cytosol] + L-serine [cytosol] + L-threonine [extracellular space]. L-serine/L-threonine Na-dependent exchange (Ser-L in), no gene assigned.
- Sodium [extracellular space] + L-serine [cytosol] + L-threonine [extracellular space] -> Sodium [cytosol] + L-serine [extracellular space] + L-threonine [cytosol]. L-serine/L-threonine Na-dependent exchange (Thr-L in), no gene assigned.
- L-phenylalanine [cytosol] + L-tryptophan [boundary] -> L-phenylalanine [boundary] + L-tryptophan [cytosol]. transport of L-Tryptophan into the cell and efflux of L-Phenylalanine out of the cell by LAT2 on the basolateral surfaces of kidney and intestine., encoded by SLC7A8 and SLC3A2.
- L-leucine [cytosol] + L-lysinium(1+) [extracellular space] -> L-leucine [extracellular space] + L-lysinium(1+) [cytosol]. transport of L-Lysine into the cell in exchange for L-Leucine by b0,+AT transporter at the apical surfaces of the membranes of small intestine and renal cells., encoded by SLC7A9 and SLC3A1.
- L-leucine [cytosol] + L-methionine [extracellular space] -> L-leucine [extracellular space] + L-methionine [cytosol]. transport of L-Methionine by LAT1 in association with 4F2hc, across the apical surface of the memebranes., encoded by SLC7A5 and SLC3A2.
- L-leucine [cytosol] + L-phenylalanine [extracellular space] -> L-leucine [extracellular space] + L-phenylalanine [cytosol]. transport of L-Phenylalanine by LAT1 in association with 4F2hc, across the apical surface of the memebranes., encoded by SLC7A5 and SLC3A2.
- L-leucine [cytosol] + L-tryptophan [extracellular space] -> L-leucine [extracellular space] + L-tryptophan [cytosol]. transport of L-Tryptophan by LAT1 in association with 4F2hc, across the apical surface of the memebranes., encoded by SLC7A5 and SLC3A2.
- L-leucine [cytosol] + L-tyrosine [extracellular space] -> L-leucine [extracellular space] + L-tyrosine [cytosol]. transport of L-Tyrosine by LAT1 in association with 4F2hc, across the apical surface of the memebranes., encoded by SLC7A5 and SLC3A2.
- Sodium [boundary] + L-argininium(1+) [cytosol] + L-methionine [boundary] -> Sodium [cytosol] + L-argininium(1+) [boundary] + L-methionine [cytosol]. transport of L-Methionine by y+LAT1 or y+LAT2 transporters in small intestine and kidney, encoded by (SLC7A7 or SLC7A6) and SLC3A2.
- Sodium [boundary] + L-cysteine [boundary] -> Sodium [cytosol] + L-cysteine [cytosol]. L-Cysteine symport via sodium symport, encoded by SLC38A2.
- H+ [extracellular space] + beta-alanine [extracellular space] -> H+ [cytosol] + beta-alanine [cytosol]. transport of beta alanine by PAT1 in renal and intestinal cells, encoded by SLC36A1.
- H2O [cytosol] + ATP(4-) [cytosol] + bis(beta-glucosyluronate)bilirubin [cytosol] -> H+ [cytosol] + ADP [cytosol] + phosphate [cytosol] + bis(beta-glucosyluronate)bilirubin [extracellular space]. release of blirubin di-glucuronide into lumen, encoded by ABCC2.
- H2O [cytosol] + ATP(4-) [cytosol] + mono(glucosyluronic acid)bilirubin(2-) [cytosol] -> H+ [cytosol] + ADP [cytosol] + phosphate [cytosol] + mono(glucosyluronic acid)bilirubin(2-) [extracellular space]. release of blirubin mono-glucuronide into lumen, encoded by ABCC2.
- H+ [cytosol] + Biotin [extracellular space] -> H+ [extracellular space] + Biotin [cytosol]. Biotin uptake (antiport), encoded by SLC19A3.
- Hexadecenoyl carnitine [cytosol] <-> Hexadecenoyl carnitine [mitochondrion]. transport of Hexadecenoyl-CoA into mitochondrial matrix, no gene assigned.
- H2O [cytosol] + ATP(4-) [cytosol] + Palmitoyl-CoA (n-C16:0CoA) [cytosol] <-> H+ [cytosol] + ADP [cytosol] + phosphate [cytosol] + Palmitoyl-CoA (n-C16:0CoA) [peroxisome]. transport of palmitoylcoa into peroxisomes, encoded by ABCD1.
- octadecenoyl carnitine [cytosol] <-> octadecenoyl carnitine [mitochondrion]. transport of Octadecenoyl-CoA into mitochondrial matrix, encoded by SLC25A20.
- O-acetylcarnitine [peroxisome] <-> O-acetylcarnitine [cytosol]. transport of acetylcarnitine from peroxisomes to cytosol, encoded by SLC25A20.
- O-acetylcarnitine [cytosol] <-> O-acetylcarnitine [mitochondrion]. transport of acetylcarnitine from cytosol to mitochondrial inner matrix, encoded by SLC25A20.
- propionyl-carnitine [cytosol] <-> propionyl-carnitine [mitochondrion]. transport of propionylcarnitine to mitochondrial matrix, no gene assigned.
- Adenosylcobalamin [extracellular space] -> Adenosylcobalamin [cytosol]. transport of Adenosylcobalamin into the intestine, encoded by CBLIF and CUBN and AMN.
- Adenosylcobalamin [cytosol] -> Adenosylcobalamin [boundary]. release of B12 by simple diffusion, no gene assigned.
- 2 Sodium [extracellular space] + Cholate [extracellular space] -> 2 Sodium [cytosol] + Cholate [cytosol]. uptake of Cholate, encoded by SLC10A2.
- Choline [extracellular space] <-> Choline [cytosol]. uptake of choline by simple diffusion, no gene assigned.
- L-Carnitine [extracellular space] <-> L-Carnitine [cytosol]. reversible transport of  L-Carnitine into cell, no gene assigned.
- L-Carnitine [cytosol] <-> L-Carnitine [peroxisome]. reversible transport of  L-Carnitine in peroxisome, no gene assigned.
- Sodium [extracellular space] + Cytidine [extracellular space] -> Sodium [cytosol] + Cytidine [cytosol]. cytidine transport in via sodium symport, no gene assigned.